One subsystem of The Consensus Genome-Scale Metabolic Model of Yeast (hongzhonglu/digital_cell_course), a genome-scale metabolic model of Saccharomyces cerevisiae S288C: 29 reactions and 3 genes.

1. (1->3)-beta-D-glucan transport
   (1->3)-beta-D-glucan [cell envelope] ⇌ (1->3)-beta-D-glucan [cytoplasm]

2. ATP transport, cytoplasm-cell envelope
   ATP [cytoplasm] ⇌ ATP [cell envelope]

3. ADP transport, cytoplasm-cell envelope
   ADP [cytoplasm] ⇌ ADP [cell envelope]

4. H+ transport, cytoplasm-cell envelope
   H+ [cytoplasm] ⇌ H+ [cell envelope]

5. phosphate transport, cytoplasm-cell envelope
   phosphate [cytoplasm] ⇌ phosphate [cell envelope]
   Genes: PHO87 [YCR037C] or PHO90 [YJL198W] or PHO84 [YML123C]

6. palmitate transport, cell envelope-cytoplasm
   palmitate [cell envelope] ⇌ palmitate [cytoplasm]

7. palmitoleate transport, cell envelope-cytoplasm
   palmitoleate [cell envelope] ⇌ palmitoleate [cytoplasm]

8. stearate transport, cell envelope-cytoplasm
   stearate [cell envelope] ⇌ stearate [cytoplasm]

9. oleate transport, cell envelope-cytoplasm
   oleate [cell envelope] ⇌ oleate [cytoplasm]

10. icosanoyl-CoA transport, cell envelope-cytoplasm
   icosanoyl-CoA [cell envelope] ⇌ icosanoyl-CoA [cytoplasm]

11. docosanoyl-CoA transport, cell envelope-cytoplasm
   docosanoyl-CoA [cell envelope] ⇌ docosanoyl-CoA [cytoplasm]

12. tetracosanoyl-CoA transport, cell envelope-cytoplasm
   tetracosanoyl-CoA [cell envelope] ⇌ tetracosanoyl-CoA [cytoplasm]

13. hexacosanoyl-CoA transport, cell envelope-cytoplasm
   hexacosanoyl-CoA [cell envelope] ⇌ hexacosanoyl-CoA [cytoplasm]

14. 1-phosphatidyl-1D-myo-inositol 4,5-bisphosphate (1-16:0, 2-16:1) transport, cell envelope-cytoplasm
   1-phosphatidyl-1D-myo-inositol 4,5-bisphosphate (1-16:0, 2-16:1) [cell envelope] ⇌ 1-phosphatidyl-1D-myo-inositol 4,5-bisphosphate (1-16:0, 2-16:1) [cytoplasm]

15. 1-phosphatidyl-1D-myo-inositol 4,5-bisphosphate (1-16:1, 2-16:1) transport, cell envelope-cytoplasm
   1-phosphatidyl-1D-myo-inositol 4,5-bisphosphate (1-16:1, 2-16:1) [cell envelope] ⇌ 1-phosphatidyl-1D-myo-inositol 4,5-bisphosphate (1-16:1, 2-16:1) [cytoplasm]

16. 1-phosphatidyl-1D-myo-inositol 4,5-bisphosphate (1-18:0, 2-16:1) transport, cell envelope-cytoplasm
   1-phosphatidyl-1D-myo-inositol 4,5-bisphosphate (1-18:0, 2-16:1) [cell envelope] ⇌ 1-phosphatidyl-1D-myo-inositol 4,5-bisphosphate (1-18:0, 2-16:1) [cytoplasm]

17. 1-phosphatidyl-1D-myo-inositol 4,5-bisphosphate (1-18:1, 2-16:1) transport, cell envelope-cytoplasm
   1-phosphatidyl-1D-myo-inositol 4,5-bisphosphate (1-18:1, 2-16:1) [cell envelope] ⇌ 1-phosphatidyl-1D-myo-inositol 4,5-bisphosphate (1-18:1, 2-16:1) [cytoplasm]

18. 1-phosphatidyl-1D-myo-inositol 4,5-bisphosphate (1-16:0, 2-18:1) transport, cell envelope-cytoplasm
   1-phosphatidyl-1D-myo-inositol 4,5-bisphosphate (1-16:0, 2-18:1) [cell envelope] ⇌ 1-phosphatidyl-1D-myo-inositol 4,5-bisphosphate (1-16:0, 2-18:1) [cytoplasm]

19. 1-phosphatidyl-1D-myo-inositol 4,5-bisphosphate (1-16:1, 2-18:1) transport, cell envelope-cytoplasm
   1-phosphatidyl-1D-myo-inositol 4,5-bisphosphate (1-16:1, 2-18:1) [cell envelope] ⇌ 1-phosphatidyl-1D-myo-inositol 4,5-bisphosphate (1-16:1, 2-18:1) [cytoplasm]

20. 1-phosphatidyl-1D-myo-inositol 4,5-bisphosphate (1-18:0, 2-18:1) transport, cell envelope-cytoplasm
   1-phosphatidyl-1D-myo-inositol 4,5-bisphosphate (1-18:0, 2-18:1) [cell envelope] ⇌ 1-phosphatidyl-1D-myo-inositol 4,5-bisphosphate (1-18:0, 2-18:1) [cytoplasm]

21. 1-phosphatidyl-1D-myo-inositol 4,5-bisphosphate (1-18:1, 2-18:1) transport, cell envelope-cytoplasm
   1-phosphatidyl-1D-myo-inositol 4,5-bisphosphate (1-18:1, 2-18:1) [cell envelope] ⇌ 1-phosphatidyl-1D-myo-inositol 4,5-bisphosphate (1-18:1, 2-18:1) [cytoplasm]

22. 1-phosphatidyl-1D-myo-inositol 4-phosphate (1-16:0, 2-16:1) transport, cell envelope-cytoplasm
   1-phosphatidyl-1D-myo-inositol 4-phosphate (1-16:0, 2-16:1) [cell envelope] ⇌ 1-phosphatidyl-1D-myo-inositol 4-phosphate (1-16:0, 2-16:1) [cytoplasm]

23. 1-phosphatidyl-1D-myo-inositol 4-phosphate (1-16:1, 2-16:1) transport, cell envelope-cytoplasm
   1-phosphatidyl-1D-myo-inositol 4-phosphate (1-16:1, 2-16:1) [cell envelope] ⇌ 1-phosphatidyl-1D-myo-inositol 4-phosphate (1-16:1, 2-16:1) [cytoplasm]

24. 1-phosphatidyl-1D-myo-inositol 4-phosphate (1-18:0, 2-16:1) transport, cell envelope-cytoplasm
   1-phosphatidyl-1D-myo-inositol 4-phosphate (1-18:0, 2-16:1) [cell envelope] ⇌ 1-phosphatidyl-1D-myo-inositol 4-phosphate (1-18:0, 2-16:1) [cytoplasm]

25. 1-phosphatidyl-1D-myo-inositol 4-phosphate (1-18:1, 2-16:1) transport, cell envelope-cytoplasm
   1-phosphatidyl-1D-myo-inositol 4-phosphate (1-18:1, 2-16:1) [cell envelope] ⇌ 1-phosphatidyl-1D-myo-inositol 4-phosphate (1-18:1, 2-16:1) [cytoplasm]

26. 1-phosphatidyl-1D-myo-inositol 4-phosphate (1-16:0, 2-18:1) transport, cell envelope-cytoplasm
   1-phosphatidyl-1D-myo-inositol 4-phosphate (1-16:0, 2-18:1) [cell envelope] ⇌ 1-phosphatidyl-1D-myo-inositol 4-phosphate (1-16:0, 2-18:1) [cytoplasm]

27. 1-phosphatidyl-1D-myo-inositol 4-phosphate (1-16:1, 2-18:1) transport, cell envelope-cytoplasm
   1-phosphatidyl-1D-myo-inositol 4-phosphate (1-16:1, 2-18:1) [cell envelope] ⇌ 1-phosphatidyl-1D-myo-inositol 4-phosphate (1-16:1, 2-18:1) [cytoplasm]

28. 1-phosphatidyl-1D-myo-inositol 4-phosphate (1-18:0, 2-18:1) transport, cell envelope-cytoplasm
   1-phosphatidyl-1D-myo-inositol 4-phosphate (1-18:0, 2-18:1) [cell envelope] ⇌ 1-phosphatidyl-1D-myo-inositol 4-phosphate (1-18:0, 2-18:1) [cytoplasm]

29. 1-phosphatidyl-1D-myo-inositol 4-phosphate (1-18:1, 2-18:1) transport, cell envelope-cytoplasm
   1-phosphatidyl-1D-myo-inositol 4-phosphate (1-18:1, 2-18:1) [cell envelope] ⇌ 1-phosphatidyl-1D-myo-inositol 4-phosphate (1-18:1, 2-18:1) [cytoplasm]

Genes: PHO87, PHO90, PHO84

Subsystem: Transport [c, ce]